Pentose phosphate pathway in Escherichia coli O104 H4 str 11 03943
Subsystem of AGORA2 Escherichia coli O104 H4 str 11 03943, a genome-scale metabolic model of Escherichia coli O104 H4 str 11 03943, version 2.01. It holds 32 reactions and 44 genes.

reaction | equation | compartment | EC | gene rule | PMID
5-dehydro-D-gluconate reductase | 5-Dehydro-D-gluconate + H+ + NADPH ⇌ D-gluconate + NADP+ | cytosol | 1.1.1.69 | BAE63_RS12070 or WP_000998695.1 | -
Gluconate dehydratase | D-gluconate → 2-Dehydro-3-deoxy-D-gluconate + H2O | cytosol | 4.2.1.39 | WP_001273741.1 | -
gluconokinase | ATP + D-gluconate → 6-Phospho-D-gluconate + ADP + H+ | cytosol | 2.7.1.12 | (WP_000108330.1 or BAE63_RS05580 or BAE63_RS12080) or (WP_000108330.1 or BAE63_RS12080 or BAE63_RS05580) | -
6-phosphogluconate dehydratase | 6-Phospho-D-gluconate → 2-Dehydro-3-deoxy-D-gluconate 6-phosphate + H2O | cytosol | 4.2.1.12 | 1240777.3.4533_2.peg | -
2-dehydro-3-deoxy-phosphogluconate aldolase | 2-Dehydro-3-deoxy-D-gluconate 6-phosphate → Glyceraldehyde 3-phosphate + Pyruvate | cytosol | 4.1.2.14 | - | -
2-Deoxy-D-ribose-5-phosphate acetaldehyde-lyase | 2-deoxy-D-ribose 5-phosphate(2-) ⇌ Acetaldehyde + Glyceraldehyde 3-phosphate | cytosol | 4.1.2.4 | BAE63_RS12780 | -
Transaldolase | Glyceraldehyde 3-phosphate + Sedoheptulose 7-phosphate ⇌ D-Erythrose 4-phosphate + D-Fructose 6-phosphate | cytosol | 2.2.1.2 | 1240777.3.2597_41.peg or 1240777.3.5260_41.peg | -
Sedoheptulose 1,7-bisphosphate D-glyceraldehyde-3-phosphate-lyase | Sedoheptulose 1,7-bisphosphate ⇌ Dihydroxyacetone phosphate + D-Erythrose 4-phosphate | cytosol | 4.1.2.13 | BAE63_RS02510 or BAE63_RS24520 | -
Transketolase | D-Erythrose 4-phosphate + D-xylulose 5-phosphate(2-) ⇌ D-Fructose 6-phosphate + Glyceraldehyde 3-phosphate | cytosol | 2.2.1.1 | 1240777.3.5261_42.peg or 1240777.3.543_42.peg | -
D-xylulose-5-phosphate:thiamin diphosphate glycolaldehydetransferase | H+ + Thiamine diphosphate + D-xylulose 5-phosphate(2-) ⇌ alpha,beta-Dihydroxyethyl-ThDP + Glyceraldehyde 3-phosphate | cytosol | - | WP_000006808.1 | -
Transketolase | alpha-D-Ribose 5-phosphate + D-xylulose 5-phosphate(2-) ⇌ Glyceraldehyde 3-phosphate + Sedoheptulose 7-phosphate | cytosol | 2.2.1.1 | 1240777.3.5261_42.peg or 1240777.3.543_42.peg | -
ATPSedoheptulose 7-phosphate 1-phosphotransferase | ATP + Sedoheptulose 7-phosphate → ADP + H+ + Sedoheptulose 1,7-bisphosphate | cytosol | 2.7.1.11 | BAE63_RS08625 | -
Phosphogluconate Dehydrogenase | 6-Phospho-D-gluconate + NADP+ → CO2 + NADPH + D-ribulose 5-phosphate(2-) | cytosol | 1.1.1.351, 1.1.1.44 | 1240777.3.4821_18.peg | -
Ribulose 5-Phosphate 3-Epimerase | D-ribulose 5-phosphate(2-) ⇌ D-xylulose 5-phosphate(2-) | cytosol | 5.1.3.1 | WP_000816280.1 or BAE63_RS05305 | -
Ribose-5-Phosphate Isomerase | alpha-D-Ribose 5-phosphate ⇌ D-ribulose 5-phosphate(2-) | cytosol | 5.3.1.6 | 1240777.3.2190_40.peg | -
Deoxyribokinase | ATP + 2-deoxy-D-ribose → 2-deoxy-D-ribose 5-phosphate(2-) + ADP + H+ | cytosol | 2.7.1.15 | BAE63_RS12235 or WP_000350265.1 or BAE63_RS07760 or WP_000160872.1 or WP_001300603.1 | -
2-Deoxy-D-Ribose 1-Phosphate 1, 5-Phosphomutase Ec:5.4.2.7 | 2-Deoxy-D-ribose 1-phosphate ⇌ 2-deoxy-D-ribose 5-phosphate(2-) | cytosol | 5.4.2.7 | (WP_000090635.1 or BAE63_RS12790 or WP_000816471.1) or BAE63_RS11440 | -
beta-D-Glucose-6-phosphateNADP+ 1-oxoreductase | beta-D-glucose 6-phosphate + NADP+ ⇌ 6-phospho-D-glucono-1,5-lactone + H+ + NADPH | cytosol | 1.1.1.49 | 1240777.3.4534_46.peg | -
6-Phosphogluconolactonase | 6-phospho-D-glucono-1,5-lactone + H2O → 6-Phospho-D-gluconate + H+ | cytosol | 3.1.1.31 | 1240777.3.3760_32.peg | -
glucose 6-phosphate dehydrogenase | D-Glucose 6-phosphate + NADP+ → 6-phospho-D-glucono-1,5-lactone + H+ + NADPH | cytosol | - | 1240777.3.4534_46.peg | -
Glucose dehydrogenase (ubiquinone-8 as acceptor), periplasmatic | D-glucose [periplasm] + H2O [periplasm] + Ubiquinone-8 [cytosol] → D-gluconate [periplasm] + H+ [periplasm] + Ubiquinol-8 [cytosol] | several | - | - | -
beta-D-Glucose:quinone 1-oxoreductase (menaquinone) | beta D-glucose + Menaquinone 8 ⇌ Gluconolactone + Menaquinol 8 | cytosol | - | 1240777.3.2716_17.peg | -
beta-D-Glucose:quinone 1-oxoreductase (ubiquinone), irreversible | beta D-glucose + Ubiquinone-8 → Gluconolactone + Ubiquinol-8 | cytosol | - | 1240777.3.2716_17.peg | -
ATP:Sedoheptulose 1-Phosphotransferase | Sedoheptulose + ATP ⇌ Sedoheptulose 1-phosphate + ADP + H+ | cytosol | 2.7.1.3 | BAE63_RS08970 | -
L-idonate 5-dehydrogenase | 5-Dehydro-D-gluconate + H+ + NADH ⇌ L-Idonate + NAD+ | cytosol | 1.1.1.264 | (WP_001197416.1 or BAE63_RS12075) or (BAE63_RS12075 or WP_001197416.1) | -
L-indonate 5-dehydrogenase (NADP) | 5-Dehydro-D-gluconate + H+ + NADPH → L-Idonate + NADP+ | cytosol | 1.1.1.264 | (WP_001197416.1 or BAE63_RS12075) or (BAE63_RS12075 or WP_001197416.1) | -
Phosphopentomutase | alpha-D-Ribose 1-phosphate ⇌ alpha-D-Ribose 5-phosphate | cytosol | 5.4.2.-, 5.4.2.2, 5.4.2.7 | (WP_000816471.1 or BAE63_RS12790 or WP_000090635.1) or (WP_000775799.1 or BAE63_RS10050) or BAE63_RS11440 | -
Phosphoribosylpyrophosphate Synthetase | ATP + alpha-D-Ribose 5-phosphate ⇌ AMP + H+ + 5-Phospho-alpha-D-ribose 1-diphosphate | cytosol | 2.7.6.1 | BAE63_RS01160 or WP_001298109.1 | -
Ribokinase | ATP + D-ribose → ADP + H+ + alpha-D-Ribose 5-phosphate | cytosol | 2.7.1.15 | BAE63_RS12235 or WP_000350265.1 or BAE63_RS07760 or WP_000160872.1 or WP_001300603.1 | -
D-Ribulokinase | ATP + D-ribulose → ADP + H+ + D-ribulose 5-phosphate(2-) | cytosol | 2.7.1.47 | (BAE63_RS13210 or WP_000951795.1) or (BAE63_RS24555 or WP_001195605.1) | -
L-ribulokinase (L-ribulose) | ATP + L-Ribulose → ADP + H+ + L-Ribulose 5-phosphate | cytosol | 2.7.1.16 | BAE63_RS13210 or WP_000951795.1 | -
Xylulokinase | ATP + D-xylulose → ADP + H+ + D-xylulose 5-phosphate(2-) | cytosol | 2.7.1.17 | BAE63_RS06435 | -

Genes: BAE63_RS12070, WP_000998695.1, BAE63_RS12235, WP_000350265.1, BAE63_RS07760, WP_000160872.1, WP_001300603.1, BAE63_RS12780, 1240777.3.4533_2.peg, BAE63_RS02510, BAE63_RS24520, 1240777.3.4534_46.peg, WP_001273741.1, 1240777.3.4821_18.peg, WP_000108330.1, BAE63_RS05580, BAE63_RS12080, 1240777.3.2716_17.peg, BAE63_RS08970, WP_001197416.1, BAE63_RS12075, BAE63_RS08625, 1240777.3.3760_32.peg, WP_000816471.1, BAE63_RS12790, WP_000090635.1, WP_000775799.1, BAE63_RS10050, BAE63_RS11440, BAE63_RS01160, WP_001298109.1, BAE63_RS13210, WP_000951795.1, BAE63_RS24555, WP_001195605.1, WP_000816280.1, BAE63_RS05305, 1240777.3.2190_40.peg, 1240777.3.2597_41.peg, 1240777.3.5260_41.peg, WP_000006808.1, 1240777.3.5261_42.peg, 1240777.3.543_42.peg, BAE63_RS06435